One subsystem of AGORA2 Escherichia coli str clone D i2, a genome-scale metabolic model of Escherichia coli str clone D i2, version 2.01: 9 reactions and 8 genes.

1. Ferrochelatase, Cytosol
   Fe2+ + Protoporphyrin -> 2 H+ + Protoheme  (cytosol)
   Genes: I02_RS02760

2. Heme O synthase, EC 2.5.1.-
   Farnesyl diphosphate + H2O + Protoheme -> Heme O + Diphosphate  (cytosol)
   Genes: I02_RS02520

3. glutamate-1-semialdehyde aminotransferase, EC 5.4.3.8
   L-Glutamate 1-semialdehyde <-> 5-Amino-4-oxopentanoate  (cytosol)
   Genes: I02_RS00850

4. Porphobilinogen Synthase, EC 4.2.1.24
   2 5-Amino-4-oxopentanoate -> 2 H2O + H+ + Porphobilinogen  (cytosol)
   Genes: I02_RS02240

5. Hydroxymethylbilane Synthase, EC 2.5.1.61, 4.3.1.8
   H2O + 4 Porphobilinogen -> Hydroxymethylbilane + 4 Ammonium  (cytosol)
   Genes: I02_RS21265

6. Uroporphyrinogen-Iii Synthase, EC 4.2.1.75
   Hydroxymethylbilane -> H2O + Uroporphyrinogen III  (cytosol)
   Genes: I02_RS21260

7. Uroporphyrinogen Decarboxylase (Uroporphyrinogen Iii), EC 4.1.1.37
   4 H+ + Uroporphyrinogen III -> 4 CO2 + Coproporphyrinogen III  (cytosol)
   Genes: I02_RS22410

8. Coproporphyrinogen Oxidase (O2 Required), EC 1.3.3.3
   Coproporphyrinogen III + 2 H+ + O2 -> 2 CO2 + 2 H2O + Protoporphyrinogen IX  (cytosol)
   Genes: I02_RS13710

9. uroporphyrinogen decarboxylase (uroporphyrinogen I), EC 4.1.1.37
   UroporphyrinogenI + 4 H+ -> 4 CO2 + Coproporphyrinogen I  (cytosol)
   Genes: I02_RS22410

Genes: I02_RS13710, I02_RS02760, I02_RS00850, I02_RS02520, I02_RS21265, I02_RS02240, I02_RS21260, I02_RS22410

Subsystem: Heme synthesis